Rectum.out.p_ctg.gfa.seq.fa.len.circular.fa.058 (ParkinsonLab/ChickenGIT_modeling): ethylene glycol degradation
Organism: an organism or community that the file does not name
6 reactions and 3 genes.

- NAD + 1,2-Ethanediol <-> H+ + NADH + Glycolaldehyde in the cytosol. 1,2-Ethanediol:NAD+ oxidoreductase (EC 1.1.1.77), encoded by Rectum_out_p_ctg_gfa_seq_fa_len_circular_1407801_1405201 or Rectum_out_p_ctg_gfa_seq_fa_len_circular_597588_598745. KEGG R01781; MetaNetX MNXR107167.
- H2O + NAD + Glycolaldehyde <-> 2 H+ + NADH + Glycolate in the cytosol. glycolaldehyde:NAD+ oxidoreductase (EC 1.2.1.21), encoded by Rectum_out_p_ctg_gfa_seq_fa_len_circular_595368_596795. KEGG R01333; MetaNetX MNXR100060.
- NAD + 1,2-Propanediol <-> H+ + NADH + L-Lactaldehyde in the cytosol. Propane-1,2-diol:NAD+ oxidoreductase (EC 1.1.1.77), encoded by Rectum_out_p_ctg_gfa_seq_fa_len_circular_1407801_1405201 or Rectum_out_p_ctg_gfa_seq_fa_len_circular_597588_598745. KEGG R02257; MetaNetX MNXR107413.
- H2O + NAD + L-Lactaldehyde -> 2 H+ + NADH + L-Lactate in the cytosol. (S)-lactaldehyde:NAD+ oxidoreductase (EC 1.2.1.21), encoded by Rectum_out_p_ctg_gfa_seq_fa_len_circular_595368_596795. KEGG R01446; MetaNetX MNXR101018.
- NAD + (2S)-propane-1,2-diol <-> H+ + NADH + L-Lactaldehyde in the cytosol. (S)-Propane-1,2-diol:NAD+ oxidoreductase (EC 1.1.1.77), encoded by Rectum_out_p_ctg_gfa_seq_fa_len_circular_1407801_1405201 or Rectum_out_p_ctg_gfa_seq_fa_len_circular_597588_598745.
- NAD + (R)-1,2-Propanediol <-> H+ + NADH + D-Lactaldehyde in the cytosol. (R)-Propane-1,2-diol:NAD+ oxidoreductase (EC 1.1.1.77), encoded by Rectum_out_p_ctg_gfa_seq_fa_len_circular_1407801_1405201 or Rectum_out_p_ctg_gfa_seq_fa_len_circular_597588_598745. KEGG R03080; MetaNetX MNXR95713.